Beta-alanine metabolism in Escherichia coli 7 1982
Subsystem of AGORA2 Escherichia coli 7 1982, a genome-scale metabolic model of Escherichia coli 7 1982, version 2.01. It holds 8 reactions and 18 genes.

- 4-Aminobutanal + H2O + NAD+ => 4-Aminobutanoate + 2 H+ + NADH in the cytosol. Aminobutyraldehyde Dehydrogenase (EC 1.2.1.-, 1.2.1.19, 1.2.1.3), encoded by (WP_000048658.1 or WP_001301920.1 or WP_000153502.1 or WP_000115947.1 or WP_001075665.1) or BC83_RS13975 or (BC83_RS04320 or WP_000799956.1) or BC83_RS14090.
- 4-Aminobutanal + H2O + NADP+ <=> 4-Aminobutanoate + 2 H+ + NADPH in the cytosol. 4-Aminobutyraldehyde:nad[c]+ oxidoreductase (EC 1.2.1.3), encoded by WP_000153502.1 or WP_000048658.1 or WP_001301920.1 or WP_001075665.1 or WP_000115947.1.
- L-aspartate + H+ => beta-alanine + CO2 in the cytosol. Aspartate 1-Decarboxylase (EC 4.1.1.11, 4.1.1.15), encoded by 1051348.3.504.peg.
- Anserine + H2O <=> 3-Methylhistidine + beta-alanine in the cytosol. beta-Alanyl-N(pai)-methyl-L-histidine hydrolase, encoded by WP_000444585.1.
- beta-Alanopine + H2O + NAD+ <=> beta-alanine + H+ + NADH + Pyruvate in the cytosol. N-(D-1-carboxyethyl)-beta-alanine:NAD+ oxidoreductase(beta-alanine-forming), encoded by BC83_RS22100 or WP_000624372.1.
- H2O + N-Acetyl-beta-alanine <=> Acetate + beta-alanine in the cytosol. N-Acetyl-beta-alanine amidohydrolase, encoded by BC83_RS19005 or WP_001301829.1 or WP_000271153.1.
- beta-Alanyl-CoA <=> H+ + Ammonium + acryloyl-CoA(4-) in the cytosol. beta-Alanyl-CoA cmmonia-lyase, encoded by BC83_RS01545 or WP_001230094.1.
- beta-Aminopropion aldehyde + H2O + NAD+ => beta-alanine + 2 H+ + NADH in the cytosol. Beta-Aminopropion Aldehyde:NAD+ Oxidoreductase, encoded by (WP_000115947.1 or WP_001075665.1 or WP_000048658.1 or WP_001301920.1 or WP_000153502.1) or BC83_RS14090.